EMBL GEMs Streptomyces paucisporeus CGMCC 4 2025: Arginine and proline metabolism
Organism: Streptomyces paucisporeus CGMCC 4 2025
32 reactions and 36 genes.
The model file names no subsystems; reactions are grouped by the subsystem or pathway that their identifiers have in BiGG, VMH, KEGG or MetaCyc, so a group may be only a fragment of its pathway.

1. Acetylornithine deacetylase (ACODA), EC 3.5.1.16
   N2-Acetyl-L-ornithine + H2O → Acetate + Ornithine  (cytosol)
   Genes: WP_073500058.1

2. Ornithine carbamoyltransferase (OCBT), EC 2.1.3.3
   Carbamoyl phosphate + Ornithine ⇌ L-Citrulline + H+ + Phosphate  (cytosol)
   Genes: WP_073500570.1

3. Argininosuccinate synthase (ARGSS), EC 6.3.4.5
   L-Aspartate + ATP + L-Citrulline → AMP + N(omega)-(L-Arginino)succinate + H+ + Diphosphate  (cytosol)
   Genes: WP_073499766.1 or WP_073501014.1

4. Argininosuccinate lyase (ARGSL), EC 4.3.2.1
   N(omega)-(L-Arginino)succinate ⇌ L-Arginine + Fumarate  (cytosol)
   Genes: WP_073499768.1 or WP_073501014.1

5. Ornithine transaminase (ORNTA), EC 2.6.1.13
   2-Oxoglutarate + Ornithine → L-Glutamate + L-Glutamate 5-semialdehyde  (cytosol)
   Genes: WP_079189382.1 or WP_079190017.1

6. L-glutamate 5-semialdehyde dehydratase (spontaneous) (G5SADs)
   L-Glutamate 5-semialdehyde → 1-Pyrroline-5-carboxylate + H+ + H2O  (cytosol)
   Genes: none (spontaneous)

7. 1-pyrroline-5-carboxylate dehydrogenase (P5CD), EC 1.5.1.12
   1-Pyrroline-5-carboxylate + 2 H2O + NAD+ → L-Glutamate + H+ + NADH  (cytosol)
   Genes: WP_073496426.1 or WP_073500453.1

8. N-acetylglutamate synthase (ACGS), EC 2.3.1.1
   Acetyl-CoA + L-Glutamate → N-Acetyl-L-glutamate + CoA + H+  (cytosol)
   Genes: WP_073499758.1 or WP_073501686.1

9. Acetylglutamate kinase (ACGK), EC 2.7.2.8
   N-Acetyl-L-glutamate + ATP → N-Acetyl-L-glutamyl 5-phosphate + ADP  (cytosol)
   Genes: WP_073499760.1

10. N-acetyl-g-glutamyl-phosphate reductase (AGPR), EC 1.2.1.38
   N-Acetyl-L-glutamate 5-semialdehyde + NADP+ + Phosphate ⇌ N-Acetyl-L-glutamyl 5-phosphate + H+ + NADPH  (cytosol)
   Genes: WP_073499756.1

11. Acetylornithine transaminase (ACOTA), EC 2.6.1.11
   N2-Acetyl-L-ornithine + 2-Oxoglutarate ⇌ N-Acetyl-L-glutamate 5-semialdehyde + L-Glutamate  (cytosol)
   Genes: WP_073499762.1 or WP_079190279.1

12. N-acetylornithine deacetylase (NACODA)
   N-Acetyl-L-glutamate 5-semialdehyde + H2O → Acetate + L-Glutamate 5-semialdehyde  (cytosol)
   Genes: WP_073500058.1

13. Glutamate 5-kinase (GLU5K), EC 2.7.2.11
   ATP + L-Glutamate → ADP + L-Glutamate 5-phosphate  (cytosol)
   Genes: WP_073494538.1

14. Glutamate-5-semialdehyde dehydrogenase (G5SD), EC 1.2.1.41
   L-Glutamate 5-phosphate + H+ + NADPH → L-Glutamate 5-semialdehyde + NADP+ + Phosphate  (cytosol)
   Genes: WP_073493998.1

15. Glutamate 5 semialdehyde dehydrogenase (G5SD2), EC 1.2.1.41
   L-Glutamate 5-phosphate + H+ + NADH → L-Glutamate 5-semialdehyde + NAD+ + Phosphate  (cytosol)
   Genes: WP_073493998.1

16. 2-keto-4-methylthiobutyrate transamination (UNK3), EC 2.6.1.5, 2.6.1.57
   L-Glutamate + 2-keto-4-methylthiobutyrate → 2-Oxoglutarate + L-Methionine  (cytosol)
   Genes: WP_073499593.1

17. 4-aminobutyrate transaminase (ABTA), EC 2.6.1.19
   4-Aminobutanoate + 2-Oxoglutarate → L-Glutamate + Succinic semialdehyde  (cytosol)
   Genes: WP_073500364.1 or WP_073502330.1

18. Succinate-semialdehyde dehydrogenase (NAD) (SSALx), EC 1.2.1.24
   H2O + NAD+ + Succinic semialdehyde → 2 H+ + NADH + Succinate  (cytosol)
   Genes: WP_073500259.1 or WP_073500360.1 or (WP_073492508.1 and WP_073495584.1)

19. Succinate-semialdehyde dehydrogenase (NADP) (SSALy), EC 1.2.1.79
   H2O + NADP+ + Succinic semialdehyde → 2 H+ + NADPH + Succinate  (cytosol)
   Genes: WP_073492508.1 or WP_073495584.1 or WP_073500360.1 or WP_079190098.1 or (WP_073492508.1 and WP_073495584.1)

20. Putrescine Transaminase (PTRCTA), EC 2.6.1.82
   2-Oxoglutarate + Putrescine → 4-Aminobutanal + L-Glutamate  (cytosol)
   Genes: WP_079190017.1

21. Aminobutyraldehyde dehydrogenase (ABUTD), EC 1.2.1.3
   4-Aminobutanal + H2O + NAD+ → 4-Aminobutanoate + 2 H+ + NADH  (cytosol)
   Genes: WP_073500374.1 or WP_079189390.1

22. Pyrroline-5-carboxylate reductase (P5CR), EC 1.5.1.2
   1-Pyrroline-5-carboxylate + 2 H+ + NADPH → NADP+ + L-Proline  (cytosol)
   Genes: WP_073501722.1

23. Proline dehydrogenase (PROD2), EC 1.5.99.8
   FAD + L-Proline → 1-Pyrroline-5-carboxylate + FADH2 + H+  (cytosol)
   Genes: WP_073500454.1

24. Pyrroline-5-carboxylate reductase(nadh) (P5CRx), EC 1.5.99.8
   1-Pyrroline-5-carboxylate + 2 H+ + NADH → NAD+ + L-Proline  (cytosol)
   Genes: WP_073501722.1

25. Adenosylmethionine decarboxylase (ADMDC), EC 4.1.1.50
   S-Adenosyl-L-methionine + H+ → S-Adenosylmethioninamine + CO2  (cytosol)

26. Spermidine synthase (SPMS), EC 2.5.1.16
   S-Adenosylmethioninamine + Putrescine → 5-Methylthioadenosine + H+ + Spermidine  (cytosol)
   Genes: WP_073493243.1 or WP_073503050.1

27. 5  methylthioadenosine phosphorylase (MTAP), EC 2.4.2.28
   5-Methylthioadenosine + Phosphate → Adenine + 5-Methylthio-5-deoxy-D-ribose 1-phosphate  (cytosol)
   Genes: WP_073497748.1

28. 5-methylthioribose-1-phosphate isomerase (MTRI), EC 5.3.1.23
   5-Methylthio-5-deoxy-D-ribose 1-phosphate ⇌ 5-Methylthio-5-deoxy-D-ribulose 1-phosphate  (cytosol)
   Genes: WP_073493488.1

29. 5-Methylthio-5-deoxy-D-ribulose 1-phosphate dehydratase (MDRPD), EC 4.2.1.109
   5-Methylthio-5-deoxy-D-ribulose 1-phosphate → H2O + 2,3-diketo-5-methylthio-1-phosphopentane  (cytosol)

30. 2,3-diketo-5-methylthio-1-phosphopentane degradation reaction (DKMPPD3)
   3 H2O + 2 NAD+ + 2,3-diketo-5-methylthio-1-phosphopentane → Formate + 4 H+ + 2 NADH + Phosphate + 2-keto-4-methylthiobutyrate  (cytosol)

31. Aminopeptidase (pro-gly) (AMPTASEPG)
   H2O + L-Prolinylglycine → Glycine + L-Proline  (cytosol)
   Genes: WP_073497453.1

32. Carbamoyl-phosphate synthase (glutamine-hydrolysing) (CBPS), EC 6.3.5.5
   2 ATP + L-Glutamine + H2O + Bicarbonate → 2 ADP + Carbamoyl phosphate + L-Glutamate + 2 H+ + Phosphate  (cytosol)
   Genes: WP_073502775.1 or WP_073502776.1

Genes: WP_073500364.1, WP_073502330.1, WP_073500374.1, WP_079189390.1, WP_073499760.1, WP_073499758.1, WP_073501686.1, WP_073500058.1, WP_073499762.1, WP_079190279.1, WP_073499756.1, WP_073497453.1, WP_073499768.1, WP_073501014.1, WP_073499766.1, WP_073502775.1, WP_073502776.1, WP_073493998.1, WP_073494538.1, WP_073497748.1, WP_073493488.1, WP_073500570.1, WP_079189382.1, WP_079190017.1, WP_073496426.1, WP_073500453.1, WP_073501722.1, WP_073500454.1, WP_073493243.1, WP_073503050.1, WP_073500259.1, WP_073500360.1, WP_073492508.1, WP_073495584.1, WP_079190098.1, WP_073499593.1